One subsystem of Gut microbiome atlas model msp_0506, a genome-scale metabolic model of Dorea formicigenerans (metagenomic species pangenome msp_0506): 16 reactions.
The model file names no subsystems; reactions are grouped by the subsystem or pathway that their identifiers have in BiGG, VMH, KEGG or MetaCyc, so a group may be only a fragment of its pathway.

1. (R)-Mevalonate:NAD+ oxidoreductase (CoA-acetylating), EC 1.1.1.88
   2 NAD + CoA + Mevalonic acid <-> 2 NADH + 2 H+ + HMG-CoA  (cytosol)

2. ATP:(R)-5-phosphomevalonate phosphotransferase, EC 2.7.4.2
   ATP + 5-phosphomevalonate <-> ADP + 5-diphosphomevalonate  (cytosol)

3. ATP:(R)-5-diphosphomevalonate carboxy-lyase (dehydrating), EC 4.1.1.33
   ATP + 5-diphosphomevalonate -> ADP + Phosphate + CO2 + Isopentenyldiphosphate  (cytosol)

4. Isopentenyl-diphosphate delta3-delta2-isomerase, EC 5.3.3.2
   Isopentenyldiphosphate <-> DMAPP  (cytosol)

5. Dimethylallyl-diphosphate:isopentenyl-diphosphate, EC 2.5.1.1, 2.5.1.10, 2.5.1.29
   Isopentenyldiphosphate + DMAPP -> PPi + Geranyldiphosphate  (cytosol)

6. Geranyl-diphosphate:isopentenyl-diphosphate geranyltrans-transferase, EC 2.5.1.1, 2.5.1.10, 2.5.1.29
   Isopentenyldiphosphate + Geranyldiphosphate -> PPi + Farnesyldiphosphate  (cytosol)

7. trans,trans-Farnesyl-diphosphate:isopentenyl-diphosphate, EC 2.5.1.29
   Isopentenyldiphosphate + Farnesyldiphosphate -> PPi + Geranylgeranyl diphosphate  (cytosol)

8. decaprenyl synthase, EC 2.5.1.91
   7 Isopentenyldiphosphate + Farnesyldiphosphate -> 7 PPi + all trans Decaprenyl diphosphate  (cytosol)

9. di-trans,poly-cis-Decaprenyl-diphosphate:isopentenyl-diphosphate, EC 2.5.1.31
   7 Isopentenyldiphosphate + trans,trans,cis-Geranylgeranyl diphosphate -> 7 PPi + Bactoprenyl diphosphate  (cytosol)

10. CTP: 2-C-Methyl-D-erythritol 4-phosphate cytidylyltransferase, EC 2.7.7.60
   CTP + 2-C-methyl-D-erythritol4-phosphate <-> PPi + 4--cytidine5-diphospho-2-C-methyl-D-erythritol  (cytosol)

11. ATP: 4-(Cytidine 5'-diphospho)-2-C-methyl-D-erythritol, EC 2.7.1.148
   ATP + 4--cytidine5-diphospho-2-C-methyl-D-erythritol <-> ADP + 2-phospho-4--cytidine5-diphospho-2-C-methyl-D-erythritol  (cytosol)

12. 2-Phospho-4-(cytidine 5'-diphospho)-2-C-methyl-D-erythritol, EC 4.6.1.12
   CMP + 2-C-methyl-D-erythritol2-4-cyclodiphosphate -> 2-phospho-4--cytidine5-diphospho-2-C-methyl-D-erythritol  (cytosol)

13. 1-Deoxy-D-xylulose-5-phosphate isomeroreductase, EC 1.1.1.267
   NADP + 2-C-methyl-D-erythritol4-phosphate <-> NADPH + H+ + 1-deoxy-D-xylulose5-phosphate  (cytosol)

14. (E)-4-hydroxy-3-methylbut-2-en-1-yl-diphosphate:oxidized ferredoxinoxidoreductase (hydrating), EC 1.17.7.1
   2-C-methyl-D-erythritol2-4-cyclodiphosphate + 2 Reducedferredoxin <-> H2O + 1-Hydroxy-2-methyl-2-butenyl 4-diphosphate + 2 Oxidizedferredoxin  (cytosol)

15. isopentenyl-diphosphate:NAD(P)+ oxidoreductase, EC 1.17.1.2
   NADPH + H+ + 1-Hydroxy-2-methyl-2-butenyl 4-diphosphate -> H2O + NADP + Isopentenyldiphosphate  (cytosol)

16. 1-hydroxy-2-methyl-2-(E)-butenyl 4-diphosphate reductase (dmpp), EC 1.17.1.2
   NADH + H+ + 1-Hydroxy-2-methyl-2-butenyl 4-diphosphate -> H2O + NAD + DMAPP  (cytosol)

Subsystem: Terpenoid backbone biosynthesis